Citrate cycle (TCA cycle) - Herbaspirillum sp. DW155
KEGG pathway hew00020
Organism: Herbaspirillum sp. DW155 (Prokaryotes > Bacteria > Betaproteobacteria > Herbaspirillum)
Genes are placed on KEGG's reference pathway by orthology. The organism may not use every step.
Class: Metabolism > Carbohydrate metabolism

Citrate cycle (TCA cycle, Krebs cycle) (module M00009, complete in this genome)
Step 1: Acetyl-CoA + Oxaloacetate <=> Citrate. Citrate + CoA <=> Acetyl-CoA + H2O + Oxaloacetate (R00351, EC 2.3.3.1, 2.3.3.5). Catalysed by citrate synthase: HBDW_26610, gltA (HBDW_30900); 2-methylcitrate synthase: prpC (HBDW_32270).
Step 2: Citrate <=> Isocitrate. Citrate <=> cis-Aconitate + H2O (R01325, EC 4.2.1.3). Catalysed by aconitate hydratase A / 2-methylisocitrate dehydratase: acnA (HBDW_31000). Then: Isocitrate <=> cis-Aconitate + H2O (R01900, EC 4.2.1.3). Catalysed by aconitate hydratase A / 2-methylisocitrate dehydratase: acnA. Alternatively: Citrate <=> Isocitrate (R01324, EC 4.2.1.3). Catalysed by aconitate hydratase A / 2-methylisocitrate dehydratase: acnA.
Step 3: Isocitrate => 2-Oxoglutarate. Isocitrate + NADP+ <=> Oxalosuccinate + NADPH + H+ (R01899, EC 1.1.1.42). Catalysed by isocitrate dehydrogenase: icd (HBDW_12910), HBDW_26960. Then: Oxalosuccinate <=> 2-Oxoglutarate + CO2 (R00268, EC 1.1.1.42). Catalysed by isocitrate dehydrogenase: icd, HBDW_26960. Alternatively: Isocitrate + NADP+ <=> 2-Oxoglutarate + CO2 + NADPH + H+ (R00267, EC 1.1.1.42). Catalysed by isocitrate dehydrogenase: icd, HBDW_26960.
Step 4: 2-Oxoglutarate + Enzyme N6-(lipoyl)lysine => [Dihydrolipoyllysine-residue succinyltransferase] S-succinyldihydrolipoyllysine. 2-Oxoglutarate + Thiamin diphosphate <=> 3-Carboxy-1-hydroxypropyl-ThPP + CO2 (R00621, EC 1.2.4.2). Catalysed by 2-oxoglutarate dehydrogenase E1 component: HBDW_27560, HBDW_30890. Then: 3-Carboxy-1-hydroxypropyl-ThPP + Enzyme N6-(lipoyl)lysine <=> [Dihydrolipoyllysine-residue succinyltransferase] S-succinyldihydrolipoyllysine + Thiamin diphosphate (R03316, EC 1.2.4.2). Catalysed by 2-oxoglutarate dehydrogenase E1 component: HBDW_27560, HBDW_30890. Alternatively: 2-Oxoglutarate + Enzyme N6-(lipoyl)lysine <=> [Dihydrolipoyllysine-residue succinyltransferase] S-succinyldihydrolipoyllysine + CO2 (R01700, EC 1.2.4.2). Catalysed by 2-oxoglutarate dehydrogenase E1 component: HBDW_27560, HBDW_30890.
Step 5: [Dihydrolipoyllysine-residue succinyltransferase] S-succinyldihydrolipoyllysine <=> Succinyl-CoA + Enzyme N6-(dihydrolipoyl)lysine. Succinyl-CoA + Enzyme N6-(dihydrolipoyl)lysine <=> CoA + [Dihydrolipoyllysine-residue succinyltransferase] S-succinyldihydrolipoyllysine (R02570, EC 2.3.1.61). Catalysed by 2-oxoglutarate dehydrogenase E2 component (dihydrolipoamide succinyltransferase): odhB (HBDW_30880).
Step 6: Enzyme N6-(dihydrolipoyl)lysine <=> Enzyme N6-(lipoyl)lysine. Enzyme N6-(dihydrolipoyl)lysine + NAD+ <=> Enzyme N6-(lipoyl)lysine + NADH + H+ (R07618, EC 1.8.1.4). Catalysed by dihydrolipoyl dehydrogenase: lpdA (HBDW_13550), lpdA (HBDW_30870).
Step 7: Succinyl-CoA <=> Succinate. ATP + Succinate + CoA <=> ADP + Orthophosphate + Succinyl-CoA (R00405, EC 6.2.1.5). Catalysed by succinyl-CoA synthetase alpha subunit: sucD (HBDW_06400); succinyl-CoA synthetase beta subunit: sucC (HBDW_06390). Alternatively: Succinyl-CoA + Acetate <=> Acetyl-CoA + Succinate (R10343, EC 2.8.3.18). Catalysed by succinyl-CoA:acetate CoA-transferase: HBDW_00380.
Step 8: Succinate <=> Fumarate. Quinone + Succinate <=> Hydroquinone + Fumarate (R02164, EC 1.3.5.1). Catalysed by succinate dehydrogenase flavoprotein subunit: sdhA (HBDW_30930); succinate dehydrogenase iron-sulfur subunit: HBDW_30920; succinate dehydrogenase cytochrome b subunit: sdhC (HBDW_30950); succinate dehydrogenase membrane anchor subunit: sdhD (HBDW_30940).
Step 9: Fumarate <=> (S)-Malate. (S)-Malate <=> Fumarate + H2O (R01082, EC 4.2.1.2). Catalysed by fumarate hydratase, class I: HBDW_14350; fumarate hydratase, class II: fumC (HBDW_14080).
Step 10: (S)-Malate => Oxaloacetate. (S)-Malate + NAD+ <=> Oxaloacetate + NADH + H+ (R00342, EC 1.1.1.37). Catalysed by malate dehydrogenase: HBDW_30970. Alternatively: (S)-Malate + Quinone <=> Oxaloacetate + Hydroquinone (R00361, EC 1.1.5.4). Catalysed by malate dehydrogenase (quinone): mqo (HBDW_43630).

Pyruvate oxidation, pyruvate => acetyl-CoA (module M00307, complete in this genome)
Step 1: Pyruvate + Thiamin diphosphate => 2-(alpha-Hydroxyethyl)thiamine diphosphate. Pyruvate + Thiamin diphosphate <=> 2-(alpha-Hydroxyethyl)thiamine diphosphate + CO2 (R00014, EC 1.2.4.1). Catalysed by pyruvate dehydrogenase E1 component: aceE (HBDW_13530), mdeB (HBDW_40650).
Step 2: 2-(alpha-Hydroxyethyl)thiamine diphosphate + Enzyme N6-(lipoyl)lysine <=> [Dihydrolipoyllysine-residue acetyltransferase] S-acetyldihydrolipoyllysine + Thiamin diphosphate (R03270, EC 1.2.4.1). Catalysed by pyruvate dehydrogenase E1 component: aceE, mdeB.
Step 3: [Dihydrolipoyllysine-residue acetyltransferase] S-acetyldihydrolipoyllysine <=> Acetyl-CoA + Enzyme N6-(dihydrolipoyl)lysine. Acetyl-CoA + Enzyme N6-(dihydrolipoyl)lysine <=> CoA + [Dihydrolipoyllysine-residue acetyltransferase] S-acetyldihydrolipoyllysine (R02569, EC 2.3.1.12). Catalysed by pyruvate dehydrogenase E2 component (dihydrolipoyllysine-residue acetyltransferase): aceF (HBDW_13540).
Alternative to steps 1-3: Pyruvate => Acetyl-CoA. Pyruvate + CoA + NAD+ <=> Acetyl-CoA + CO2 + NADH + H+ (R00209, EC 1.2.1.104). Catalysed by pyruvate dehydrogenase E1 component: aceE, mdeB; dihydrolipoyl dehydrogenase: lpdA; pyruvate dehydrogenase E2 component (dihydrolipoyllysine-residue acetyltransferase): aceF.
Step 4: Enzyme N6-(dihydrolipoyl)lysine <=> Enzyme N6-(lipoyl)lysine. Reaction R07618 (lpdA), as in step 6 of module M00009.

Further reactions
Oxaloacetate => Phosphoenolpyruvate. GTP + Oxaloacetate <=> GDP + Phosphoenolpyruvate + CO2 (R00431, EC 4.1.1.32). Catalysed by phosphoenolpyruvate carboxykinase (GTP): HBDW_44520.
Oxaloacetate => Phosphoenolpyruvate. ITP + Oxaloacetate <=> IDP + Phosphoenolpyruvate + CO2 (R00726, EC 4.1.1.32). Catalysed by phosphoenolpyruvate carboxykinase (GTP): HBDW_44520.

Other genes on the map
HBDW_45190

Modules complete in this genome
Citrate cycle, first carbon oxidation, oxaloacetate => 2-oxoglutarate (M00010)
Citrate cycle, second carbon oxidation, 2-oxoglutarate => oxaloacetate (M00011)
Gluconeogenesis, oxaloacetate => fructose-6P (M00003)
Citrate cycle (TCA cycle, Krebs cycle) (M00009)
Pyruvate oxidation, pyruvate => acetyl-CoA (M00307)
Methylcitrate cycle (M00982)
